# Fatty acid metabolism - Microvirga terrae
KEGG pathway mtez01212
Organism: Microvirga terrae (Prokaryotes > Bacteria > Alphaproteobacteria > Microvirga)
Projected from a reference pathway through KEGG orthologs, so not all of it need apply to this organism.
Only part of this genome's gene assignments is listed here.
Class: Pathway map

Fatty acid biosynthesis, elongation (module M00083, complete in this genome):
1. Acetyl-[acyl-carrier protein] + Malonyl-[acyl-carrier protein] => Acetoacetyl-[acp]. Acetyl-[acyl-carrier protein] + Malonyl-[acyl-carrier protein] <=> Acetoacetyl-[acp] + CO2 + Acyl-carrier protein (R04355, EC 2.3.1.179, 2.3.1.41). Catalysed by 3-oxoacyl-[acyl-carrier-protein] synthase I: fabB (HPT29_000790); 3-oxoacyl-[acyl-carrier-protein] synthase II: HPT29_001665, HPT29_001670, fabF (HPT29_016035).
2. Acetoacetyl-[acp] => (3R)-3-Hydroxybutanoyl-[acyl-carrier protein]. (3R)-3-Hydroxybutanoyl-[acyl-carrier protein] + NADP+ <=> Acetoacetyl-[acp] + NADPH + H+ (R04533, EC 1.1.1.100). Catalysed by 3-oxoacyl-[acyl-carrier protein] reductase: HPT29_001675, HPT29_003445, HPT29_010375, fabG (HPT29_016045), HPT29_016185, HPT29_027790.
3. (3R)-3-Hydroxybutanoyl-[acyl-carrier protein] => But-2-enoyl-[acyl-carrier protein]. (3R)-3-Hydroxybutanoyl-[acyl-carrier protein] <=> But-2-enoyl-[acyl-carrier protein] + H2O (R04428, EC 4.2.1.59). Catalysed by 3-hydroxyacyl-[acyl-carrier protein] dehydratase / trans-2-decenoyl-[acyl-carrier protein] isomerase: fabA (HPT29_000785); 3-hydroxyacyl-[acyl-carrier-protein] dehydratase: HPT29_001660, fabZ (HPT29_012830).
4. But-2-enoyl-[acyl-carrier protein] => Butyryl-[acp]. Butyryl-[acp] + NAD+ <=> But-2-enoyl-[acyl-carrier protein] + NADH + H+ (R04429, EC 1.3.1.9). Catalysed by enoyl-[acyl-carrier protein] reductase I: fabI (HPT29_000795), fabI (HPT29_014920), fabI (HPT29_018870). Alternatively: Butyryl-[acp] + NADP+ <=> But-2-enoyl-[acyl-carrier protein] + NADPH + H+ (R04430, EC 1.3.1.10). Catalysed by enoyl-[acyl-carrier protein] reductase I: fabI.
5. Butyryl-[acp] + Malonyl-[acyl-carrier protein] => 3-Oxohexanoyl-[acp]. Butyryl-[acp] + Malonyl-[acyl-carrier protein] <=> 3-Oxohexanoyl-[acp] + CO2 + Acyl-carrier protein (R04952, EC 2.3.1.179, 2.3.1.41). Catalysed by 3-oxoacyl-[acyl-carrier-protein] synthase I: fabB; 3-oxoacyl-[acyl-carrier-protein] synthase II: HPT29_001665, HPT29_001670, fabF.
6. 3-Oxohexanoyl-[acp] => (3R)-3-Hydroxyhexanoyl-[acyl-carrier protein]. (3R)-3-Hydroxyhexanoyl-[acyl-carrier protein] + NADP+ <=> 3-Oxohexanoyl-[acp] + NADPH + H+ (R04953, EC 1.1.1.100). Catalysed by 3-oxoacyl-[acyl-carrier protein] reductase: HPT29_001675, HPT29_003445, HPT29_010375, fabG, HPT29_016185, HPT29_027790.
7. (3R)-3-Hydroxyhexanoyl-[acyl-carrier protein] => trans-Hex-2-enoyl-[acp]. (3R)-3-Hydroxyhexanoyl-[acyl-carrier protein] <=> trans-Hex-2-enoyl-[acp] + H2O (R04954, EC 4.2.1.59). Catalysed by 3-hydroxyacyl-[acyl-carrier protein] dehydratase / trans-2-decenoyl-[acyl-carrier protein] isomerase: fabA; 3-hydroxyacyl-[acyl-carrier-protein] dehydratase: HPT29_001660, fabZ.
8. trans-Hex-2-enoyl-[acp] => Hexanoyl-[acp]. Hexanoyl-[acp] + NAD+ <=> trans-Hex-2-enoyl-[acp] + NADH + H+ (R04955, EC 1.3.1.9). Catalysed by enoyl-[acyl-carrier protein] reductase I: fabI. Alternatively: Hexanoyl-[acp] + NADP+ <=> trans-Hex-2-enoyl-[acp] + NADPH + H+ (R04956, EC 1.3.1.10). Catalysed by enoyl-[acyl-carrier protein] reductase I: fabI.
9. Hexanoyl-[acp] + Malonyl-[acyl-carrier protein] => 3-Oxooctanoyl-[acp]. Hexanoyl-[acp] + Malonyl-[acyl-carrier protein] <=> 3-Oxooctanoyl-[acp] + CO2 + Acyl-carrier protein (R04957, EC 2.3.1.179, 2.3.1.41). Catalysed by 3-oxoacyl-[acyl-carrier-protein] synthase I: fabB; 3-oxoacyl-[acyl-carrier-protein] synthase II: HPT29_001665, HPT29_001670, fabF.
10. 3-Oxooctanoyl-[acp] => (3R)-3-Hydroxyoctanoyl-[acyl-carrier protein]. (3R)-3-Hydroxyoctanoyl-[acyl-carrier protein] + NADP+ <=> 3-Oxooctanoyl-[acp] + NADPH + H+ (R04536, EC 1.1.1.100). Catalysed by 3-oxoacyl-[acyl-carrier protein] reductase: HPT29_001675, HPT29_003445, HPT29_010375, fabG, HPT29_016185, HPT29_027790.
11. (3R)-3-Hydroxyoctanoyl-[acyl-carrier protein] => trans-Oct-2-enoyl-[acp]. (3R)-3-Hydroxyoctanoyl-[acyl-carrier protein] <=> trans-Oct-2-enoyl-[acp] + H2O (R04537, EC 4.2.1.59). Catalysed by 3-hydroxyacyl-[acyl-carrier protein] dehydratase / trans-2-decenoyl-[acyl-carrier protein] isomerase: fabA; 3-hydroxyacyl-[acyl-carrier-protein] dehydratase: HPT29_001660, fabZ.
12. trans-Oct-2-enoyl-[acp] => Octanoyl-[acp]. Octanoyl-[acp] + NAD+ <=> trans-Oct-2-enoyl-[acp] + NADH + H+ (R04958, EC 1.3.1.9). Catalysed by enoyl-[acyl-carrier protein] reductase I: fabI. Alternatively: Octanoyl-[acp] + NADP+ <=> trans-Oct-2-enoyl-[acp] + NADPH + H+ (R04959, EC 1.3.1.10). Catalysed by enoyl-[acyl-carrier protein] reductase I: fabI.
13. Octanoyl-[acp] + Malonyl-[acyl-carrier protein] => 3-Oxodecanoyl-[acp]. Octanoyl-[acp] + Malonyl-[acyl-carrier protein] <=> 3-Oxodecanoyl-[acp] + CO2 + Acyl-carrier protein (R04960, EC 2.3.1.179, 2.3.1.41). Catalysed by 3-oxoacyl-[acyl-carrier-protein] synthase I: fabB; 3-oxoacyl-[acyl-carrier-protein] synthase II: HPT29_001665, HPT29_001670, fabF.
14. 3-Oxodecanoyl-[acp] => (3R)-3-Hydroxydecanoyl-[acyl-carrier protein]. (3R)-3-Hydroxydecanoyl-[acyl-carrier protein] + NADP+ <=> 3-Oxodecanoyl-[acp] + NADPH (R04534, EC 1.1.1.100). Catalysed by 3-oxoacyl-[acyl-carrier protein] reductase: HPT29_001675, HPT29_003445, HPT29_010375, fabG, HPT29_016185, HPT29_027790.
15. (3R)-3-Hydroxydecanoyl-[acyl-carrier protein] => trans-Dec-2-enoyl-[acp]. (3R)-3-Hydroxydecanoyl-[acyl-carrier protein] <=> trans-Dec-2-enoyl-[acp] + H2O (R04535, EC 4.2.1.59). Catalysed by 3-hydroxyacyl-[acyl-carrier protein] dehydratase / trans-2-decenoyl-[acyl-carrier protein] isomerase: fabA; 3-hydroxyacyl-[acyl-carrier-protein] dehydratase: HPT29_001660, fabZ.
16. trans-Dec-2-enoyl-[acp] => Decanoyl-[acp]. Decanoyl-[acp] + NAD+ <=> trans-Dec-2-enoyl-[acp] + NADH + H+ (R04961, EC 1.3.1.9). Catalysed by enoyl-[acyl-carrier protein] reductase I: fabI. Alternatively: Decanoyl-[acp] + NADP+ <=> trans-Dec-2-enoyl-[acp] + NADPH + H+ (R04962, EC 1.3.1.10). Catalysed by enoyl-[acyl-carrier protein] reductase I: fabI.
17. Decanoyl-[acp] + Malonyl-[acyl-carrier protein] => 3-Oxododecanoyl-[acp]. Decanoyl-[acp] + Malonyl-[acyl-carrier protein] <=> 3-Oxododecanoyl-[acp] + CO2 + Acyl-carrier protein (R04963, EC 2.3.1.179, 2.3.1.41). Catalysed by 3-oxoacyl-[acyl-carrier-protein] synthase I: fabB; 3-oxoacyl-[acyl-carrier-protein] synthase II: HPT29_001665, HPT29_001670, fabF.
18. 3-Oxododecanoyl-[acp] => (3R)-3-Hydroxydodecanoyl-[acyl-carrier protein]. (3R)-3-Hydroxydodecanoyl-[acyl-carrier protein] + NADP+ <=> 3-Oxododecanoyl-[acp] + NADPH + H+ (R04964, EC 1.1.1.100). Catalysed by 3-oxoacyl-[acyl-carrier protein] reductase: HPT29_001675, HPT29_003445, HPT29_010375, fabG, HPT29_016185, HPT29_027790.
19. (3R)-3-Hydroxydodecanoyl-[acyl-carrier protein] => trans-Dodec-2-enoyl-[acp]. (3R)-3-Hydroxydodecanoyl-[acyl-carrier protein] <=> trans-Dodec-2-enoyl-[acp] + H2O (R04965, EC 4.2.1.59). Catalysed by 3-hydroxyacyl-[acyl-carrier protein] dehydratase / trans-2-decenoyl-[acyl-carrier protein] isomerase: fabA; 3-hydroxyacyl-[acyl-carrier-protein] dehydratase: HPT29_001660, fabZ.
20. trans-Dodec-2-enoyl-[acp] => Dodecanoyl-[acyl-carrier protein]. Dodecanoyl-[acyl-carrier protein] + NAD+ <=> trans-Dodec-2-enoyl-[acp] + NADH + H+ (R04724, EC 1.3.1.9). Catalysed by enoyl-[acyl-carrier protein] reductase I: fabI. Alternatively: Dodecanoyl-[acyl-carrier protein] + NADP+ <=> trans-Dodec-2-enoyl-[acp] + NADPH + H+ (R04725, EC 1.3.1.10). Catalysed by enoyl-[acyl-carrier protein] reductase I: fabI.
21. Dodecanoyl-[acyl-carrier protein] + Malonyl-[acyl-carrier protein] => 3-Oxotetradecanoyl-[acp]. Dodecanoyl-[acyl-carrier protein] + Malonyl-[acyl-carrier protein] <=> 3-Oxotetradecanoyl-[acp] + CO2 + Acyl-carrier protein (R04726, EC 2.3.1.179, 2.3.1.41). Catalysed by 3-oxoacyl-[acyl-carrier-protein] synthase I: fabB; 3-oxoacyl-[acyl-carrier-protein] synthase II: HPT29_001665, HPT29_001670, fabF.
22. 3-Oxotetradecanoyl-[acp] => (3R)-3-Hydroxytetradecanoyl-[acyl-carrier protein]. (3R)-3-Hydroxytetradecanoyl-[acyl-carrier protein] + NADP+ <=> 3-Oxotetradecanoyl-[acp] + NADPH + H+ (R04566, EC 1.1.1.100). Catalysed by 3-oxoacyl-[acyl-carrier protein] reductase: HPT29_001675, HPT29_003445, HPT29_010375, fabG, HPT29_016185, HPT29_027790.
23. (3R)-3-Hydroxytetradecanoyl-[acyl-carrier protein] => trans-Tetradec-2-enoyl-[acp]. (3R)-3-Hydroxytetradecanoyl-[acyl-carrier protein] <=> trans-Tetradec-2-enoyl-[acp] + H2O (R04568, EC 4.2.1.59). Catalysed by 3-hydroxyacyl-[acyl-carrier protein] dehydratase / trans-2-decenoyl-[acyl-carrier protein] isomerase: fabA; 3-hydroxyacyl-[acyl-carrier-protein] dehydratase: HPT29_001660, fabZ.
24. trans-Tetradec-2-enoyl-[acp] => Tetradecanoyl-[acp]. Tetradecanoyl-[acp] + NAD+ <=> trans-Tetradec-2-enoyl-[acp] + NADH + H+ (R04966, EC 1.3.1.9). Catalysed by enoyl-[acyl-carrier protein] reductase I: fabI. Alternatively: Tetradecanoyl-[acp] + NADP+ <=> trans-Tetradec-2-enoyl-[acp] + NADPH + H+ (R04967, EC 1.3.1.10). Catalysed by enoyl-[acyl-carrier protein] reductase I: fabI.
25. Tetradecanoyl-[acp] + Malonyl-[acyl-carrier protein] => 3-Oxohexadecanoyl-[acp]. Tetradecanoyl-[acp] + Malonyl-[acyl-carrier protein] <=> 3-Oxohexadecanoyl-[acp] + CO2 + Acyl-carrier protein (R04968, EC 2.3.1.179, 2.3.1.41). Catalysed by 3-oxoacyl-[acyl-carrier-protein] synthase I: fabB; 3-oxoacyl-[acyl-carrier-protein] synthase II: HPT29_001665, HPT29_001670, fabF.
26. 3-Oxohexadecanoyl-[acp] => (3R)-3-Hydroxypalmitoyl-[acyl-carrier protein]. (3R)-3-Hydroxypalmitoyl-[acyl-carrier protein] + NADP+ <=> 3-Oxohexadecanoyl-[acp] + NADPH + H+ (R04543, EC 1.1.1.100). Catalysed by 3-oxoacyl-[acyl-carrier protein] reductase: HPT29_001675, HPT29_003445, HPT29_010375, fabG, HPT29_016185, HPT29_027790.
27. (3R)-3-Hydroxypalmitoyl-[acyl-carrier protein] => trans-Hexadec-2-enoyl-[acp]. (3R)-3-Hydroxypalmitoyl-[acyl-carrier protein] <=> trans-Hexadec-2-enoyl-[acp] + H2O (R04544, EC 4.2.1.59). Catalysed by 3-hydroxyacyl-[acyl-carrier protein] dehydratase / trans-2-decenoyl-[acyl-carrier protein] isomerase: fabA; 3-hydroxyacyl-[acyl-carrier-protein] dehydratase: HPT29_001660, fabZ.
28. trans-Hexadec-2-enoyl-[acp] => Hexadecanoyl-[acp]. Hexadecanoyl-[acp] + NAD+ <=> trans-Hexadec-2-enoyl-[acp] + NADH + H+ (R04969, EC 1.3.1.9). Catalysed by enoyl-[acyl-carrier protein] reductase I: fabI. Alternatively: Hexadecanoyl-[acp] + NADP+ <=> trans-Hexadec-2-enoyl-[acp] + NADPH + H+ (R04970, EC 1.3.1.10). Catalysed by enoyl-[acyl-carrier protein] reductase I: fabI.

Fatty acid biosynthesis, initiation (module M00082, complete in this genome):
1. Acetyl-CoA => Malonyl-CoA. ATP + Acetyl-CoA + HCO3- <=> ADP + Orthophosphate + Malonyl-CoA (R00742, EC 6.4.1.2). Catalysed by acetyl-CoA carboxylase, biotin carboxylase subunit: accC (HPT29_014690), accC (HPT29_025170); acetyl-CoA carboxylase carboxyl transferase subunit alpha: HPT29_003140; acetyl-CoA carboxylase carboxyl transferase subunit beta: accD (HPT29_024585), accD (HPT29_025555); acetyl-CoA carboxylase biotin carboxyl carrier protein: accB (HPT29_014685), HPT29_025165, HPT29_025185.
2. Malonyl-CoA => Malonyl-[acyl-carrier protein]. Malonyl-CoA + Acyl-carrier protein <=> CoA + Malonyl-[acyl-carrier protein] (R01626, EC 2.3.1.39). Catalysed by [acyl-carrier-protein] S-malonyltransferase: fabD (HPT29_016050).
3. From the substrate of step 1: Acetyl-CoA => Acetyl-[acyl-carrier protein]. Reaction R01624.
4. Acetyl-[acyl-carrier protein] + Malonyl-[acyl-carrier protein] => Acetoacetyl-[acp]. Reaction R04355 (fabB, HPT29_001665, HPT29_001670, fabF), as in step 1 of module M00083.
* Alternative to steps 3-4: Acetyl-CoA + Malonyl-[acyl-carrier protein] => Acetoacetyl-[acp]. Acetyl-CoA + Malonyl-[acyl-carrier protein] <=> Acetoacetyl-[acp] + CoA + CO2 (R10707, EC 2.3.1.180). Catalysed by 3-oxoacyl-[acyl-carrier-protein] synthase III: HPT29_012640.

beta-Oxidation (module M00087, partly present):
1. Palmitoyl-CoA => trans-Hexadec-2-enoyl-CoA. Palmitoyl-CoA + FAD <=> trans-Hexadec-2-enoyl-CoA + FADH2 (R01279, EC 1.3.8.7). Catalysed by acyl-CoA dehydrogenase: HPT29_008320.
2. trans-Hexadec-2-enoyl-CoA <=> (S)-3-Hydroxyhexadecanoyl-CoA. (S)-3-Hydroxyhexadecanoyl-CoA <=> trans-Hexadec-2-enoyl-CoA + H2O (R04738, EC 4.2.1.17). Catalysed by enoyl-CoA hydratase: HPT29_024735; 3-hydroxyacyl-CoA dehydrogenase / enoyl-CoA hydratase / 3-hydroxybutyryl-CoA epimerase: HPT29_020990.
3. (S)-3-Hydroxyhexadecanoyl-CoA <=> 3-Oxopalmitoyl-CoA. (S)-3-Hydroxyhexadecanoyl-CoA + NAD+ <=> 3-Oxopalmitoyl-CoA + NADH + H+ (R04737, EC 1.1.1.35). Catalysed by 3-hydroxyacyl-CoA dehydrogenase / enoyl-CoA hydratase / 3-hydroxybutyryl-CoA epimerase: HPT29_020990; 3-hydroxyacyl-CoA dehydrogenase: HPT29_003995.
4. 3-Oxopalmitoyl-CoA <=> Tetradecanoyl-CoA + Acetyl-CoA. Reaction R03991.
5. Tetradecanoyl-CoA => trans-Tetradec-2-enoyl-CoA. Tetradecanoyl-CoA + FAD <=> trans-Tetradec-2-enoyl-CoA + FADH2 (R03990, EC 1.3.8.7). Catalysed by acyl-CoA dehydrogenase: HPT29_008320.
6. trans-Tetradec-2-enoyl-CoA <=> (S)-3-Hydroxytetradecanoyl-CoA. (S)-3-Hydroxytetradecanoyl-CoA <=> trans-Tetradec-2-enoyl-CoA + H2O (R04740, EC 4.2.1.17). Catalysed by enoyl-CoA hydratase: HPT29_024735; 3-hydroxyacyl-CoA dehydrogenase / enoyl-CoA hydratase / 3-hydroxybutyryl-CoA epimerase: HPT29_020990.
7. (S)-3-Hydroxytetradecanoyl-CoA <=> 3-Oxotetradecanoyl-CoA. (S)-3-Hydroxytetradecanoyl-CoA + NAD+ <=> 3-Oxotetradecanoyl-CoA + NADH (R04739, EC 1.1.1.35). Catalysed by 3-hydroxyacyl-CoA dehydrogenase / enoyl-CoA hydratase / 3-hydroxybutyryl-CoA epimerase: HPT29_020990; 3-hydroxyacyl-CoA dehydrogenase: HPT29_003995.
8. 3-Oxotetradecanoyl-CoA <=> Lauroyl-CoA + Acetyl-CoA. Reaction R03858.
9. Lauroyl-CoA => 2-trans-Dodecenoyl-CoA. Lauroyl-CoA + FAD <=> 2-trans-Dodecenoyl-CoA + FADH2 (R03857, EC 1.3.8.7). Catalysed by acyl-CoA dehydrogenase: HPT29_008320.
10. 2-trans-Dodecenoyl-CoA <=> (S)-3-Hydroxydodecanoyl-CoA. (S)-3-Hydroxydodecanoyl-CoA <=> 2-trans-Dodecenoyl-CoA + H2O (R04170, EC 4.2.1.17). Catalysed by enoyl-CoA hydratase: HPT29_024735; 3-hydroxyacyl-CoA dehydrogenase / enoyl-CoA hydratase / 3-hydroxybutyryl-CoA epimerase: HPT29_020990.
11. (S)-3-Hydroxydodecanoyl-CoA <=> 3-Oxododecanoyl-CoA. (S)-3-Hydroxydodecanoyl-CoA + NAD+ <=> 3-Oxododecanoyl-CoA + NADH + H+ (R04741, EC 1.1.1.35). Catalysed by 3-hydroxyacyl-CoA dehydrogenase / enoyl-CoA hydratase / 3-hydroxybutyryl-CoA epimerase: HPT29_020990; 3-hydroxyacyl-CoA dehydrogenase: HPT29_003995.
12. 3-Oxododecanoyl-CoA <=> Decanoyl-CoA + Acetyl-CoA. Reaction R04742.
13. Decanoyl-CoA => trans-Dec-2-enoyl-CoA. Decanoyl-CoA + FAD <=> trans-Dec-2-enoyl-CoA + FADH2 (R04754, EC 1.3.8.7). Catalysed by acyl-CoA dehydrogenase: HPT29_008320.
14. trans-Dec-2-enoyl-CoA <=> (S)-Hydroxydecanoyl-CoA. (S)-Hydroxydecanoyl-CoA <=> trans-Dec-2-enoyl-CoA + H2O (R04744, EC 4.2.1.17). Catalysed by enoyl-CoA hydratase: HPT29_024735; 3-hydroxyacyl-CoA dehydrogenase / enoyl-CoA hydratase / 3-hydroxybutyryl-CoA epimerase: HPT29_020990.
15. (S)-Hydroxydecanoyl-CoA <=> 3-Oxodecanoyl-CoA. (S)-Hydroxydecanoyl-CoA + NAD+ <=> 3-Oxodecanoyl-CoA + NADH + H+ (R04743, EC 1.1.1.35). Catalysed by 3-hydroxyacyl-CoA dehydrogenase: HPT29_003995.
16. 3-Oxodecanoyl-CoA <=> Octanoyl-CoA + Acetyl-CoA. Reaction R03778.
17. Octanoyl-CoA => trans-Oct-2-enoyl-CoA. Octanoyl-CoA + FAD <=> trans-Oct-2-enoyl-CoA + FADH2 (R03777, EC 1.3.8.7). Catalysed by acyl-CoA dehydrogenase: HPT29_008320.
18. trans-Oct-2-enoyl-CoA <=> (S)-3-Hydroxyoctanoyl-CoA. (S)-3-Hydroxyoctanoyl-CoA <=> trans-Oct-2-enoyl-CoA + H2O (R04746, EC 4.2.1.17). Catalysed by enoyl-CoA hydratase: HPT29_024735; 3-hydroxyacyl-CoA dehydrogenase / enoyl-CoA hydratase / 3-hydroxybutyryl-CoA epimerase: HPT29_020990.
19. (S)-3-Hydroxyoctanoyl-CoA <=> 3-Oxooctanoyl-CoA. (S)-3-Hydroxyoctanoyl-CoA + NAD+ <=> 3-Oxooctanoyl-CoA + NADH + H+ (R04745, EC 1.1.1.35). Catalysed by 3-hydroxyacyl-CoA dehydrogenase / enoyl-CoA hydratase / 3-hydroxybutyryl-CoA epimerase: HPT29_020990; 3-hydroxyacyl-CoA dehydrogenase: HPT29_003995.
20. 3-Oxooctanoyl-CoA <=> Hexanoyl-CoA + Acetyl-CoA. Reaction R04747.
21. Hexanoyl-CoA => trans-Hex-2-enoyl-CoA. Hexanoyl-CoA + FAD <=> trans-Hex-2-enoyl-CoA + FADH2 (R04751, EC 1.3.8.7). Catalysed by acyl-CoA dehydrogenase: HPT29_008320.
22. trans-Hex-2-enoyl-CoA <=> (S)-Hydroxyhexanoyl-CoA. (S)-Hydroxyhexanoyl-CoA <=> trans-Hex-2-enoyl-CoA + H2O (R04749, EC 4.2.1.17). Catalysed by enoyl-CoA hydratase: HPT29_024735; 3-hydroxyacyl-CoA dehydrogenase / enoyl-CoA hydratase / 3-hydroxybutyryl-CoA epimerase: HPT29_020990.
23. (S)-Hydroxyhexanoyl-CoA <=> 3-Oxohexanoyl-CoA. (S)-Hydroxyhexanoyl-CoA + NAD+ <=> 3-Oxohexanoyl-CoA + NADH + H+ (R04748, EC 1.1.1.35). Catalysed by 3-hydroxyacyl-CoA dehydrogenase / enoyl-CoA hydratase / 3-hydroxybutyryl-CoA epimerase: HPT29_020990; 3-hydroxyacyl-CoA dehydrogenase: HPT29_003995.
24. 3-Oxohexanoyl-CoA <=> Butanoyl-CoA + Acetyl-CoA. Acetyl-CoA + Butanoyl-CoA <=> CoA + 3-Oxohexanoyl-CoA (R01177, EC 2.3.1.9). Catalysed by acetyl-CoA C-acetyltransferase: HPT29_002495, HPT29_003175, HPT29_020995.
25. Butanoyl-CoA <=> Crotonoyl-CoA. Butanoyl-CoA + FAD <=> FADH2 + Crotonoyl-CoA (R01175, EC 1.3.8.7). Catalysed by acyl-CoA dehydrogenase: HPT29_008320.
26. Crotonoyl-CoA <=> (S)-3-Hydroxybutanoyl-CoA. (S)-3-Hydroxybutanoyl-CoA <=> Crotonoyl-CoA + H2O (R03026, EC 4.2.1.17). Catalysed by enoyl-CoA hydratase: HPT29_024735; 3-hydroxyacyl-CoA dehydrogenase / enoyl-CoA hydratase / 3-hydroxybutyryl-CoA epimerase: HPT29_020990.
27. (S)-3-Hydroxybutanoyl-CoA <=> Acetoacetyl-CoA. (S)-3-Hydroxybutanoyl-CoA + NAD+ <=> Acetoacetyl-CoA + NADH + H+ (R01975, EC 1.1.1.35). Catalysed by 3-hydroxyacyl-CoA dehydrogenase / enoyl-CoA hydratase / 3-hydroxybutyryl-CoA epimerase: HPT29_020990; 3-hydroxyacyl-CoA dehydrogenase: HPT29_003995.
28. Acetoacetyl-CoA <=> Acetyl-CoA. 2 Acetyl-CoA <=> CoA + Acetoacetyl-CoA (R00238, EC 2.3.1.9). Catalysed by acetyl-CoA C-acetyltransferase: HPT29_002495, HPT29_003175, HPT29_020995.

Further reactions:
* Hexadecanoic acid => Palmitoyl-CoA. ATP + Hexadecanoic acid + CoA <=> AMP + Palmitoyl-CoA + Diphosphate (R01280, EC 6.2.1.3). Catalysed by long-chain-fatty-acid---CoA ligase: HPT29_006855, HPT29_015800.
* Hexadecanoyl-[acp] => 3-Oxostearoyl-[acp]. Hexadecanoyl-[acp] + Malonyl-[acyl-carrier protein] <=> 3-Oxostearoyl-[acp] + Acyl-carrier protein + CO2 (R07762, EC 2.3.1.179, 2.3.1.41). Catalysed by 3-oxoacyl-[acyl-carrier-protein] synthase I: fabB; 3-oxoacyl-[acyl-carrier-protein] synthase II: HPT29_001665, HPT29_001670, fabF.
* 3-Oxostearoyl-[acp] => (3R)-3-Hydroxyoctadecanoyl-[acyl-carrier protein]. 3-Oxostearoyl-[acp] + NADPH + H+ <=> (3R)-3-Hydroxyoctadecanoyl-[acyl-carrier protein] + NADP+ (R07763, EC 1.1.1.100). Catalysed by 3-oxoacyl-[acyl-carrier protein] reductase: HPT29_001675, HPT29_003445, HPT29_010375, fabG, HPT29_016185, HPT29_027790.
* (3R)-3-Hydroxyoctadecanoyl-[acyl-carrier protein] => (2E)-Octadecenoyl-[acp]. (3R)-3-Hydroxyoctadecanoyl-[acyl-carrier protein] <=> (2E)-Octadecenoyl-[acp] + H2O (R07764, EC 2.3.1.-, 4.2.1.-). Catalysed by 3-hydroxyacyl-[acyl-carrier-protein] dehydratase: HPT29_001660, fabZ.
* (2E)-Octadecenoyl-[acp] => Octadecanoyl-[acyl-carrier protein]. (2E)-Octadecenoyl-[acp] + NADH + H+ <=> Octadecanoyl-[acyl-carrier protein] + NAD+ (R07765, EC 1.3.1.9). Catalysed by enoyl-[acyl-carrier protein] reductase I: fabI.

Modules complete in this genome:
* beta-Oxidation, acyl-CoA synthesis (M00086)
* Fatty acid biosynthesis, initiation (M00082)
* Fatty acid biosynthesis, elongation (M00083)
